One subsystem of SRR22360839_bin.14 (ParkinsonLab/Chicken_microbiome), a genome-scale metabolic model of an organism or community that the file does not name: 3 reactions and 1 gene.

reaction | equation | compartment | EC | gene rule | PMID
ATP:GTP 3'-diphosphotransferase | ATP + GTP => 2 H+ + AMP + Guanosine 5'-triphosphate,3'-diphosphate | cytosol | 2.7.6.5 | k141_25074_2701_791 | -
GDP diphosphokinase | ATP + GDP => 2 H+ + AMP + Guanosine 3',5'-bis(diphosphate) | cytosol | 2.7.6.5 | k141_25074_2701_791 | -
guanosine-3',5'-bis(diphosphate) 3'-diphosphohydrolase | H2O + Guanosine 3',5'-bis(diphosphate) => PPi + GDP | cytosol | 3.1.7.2 | k141_25074_2701_791 | -

Subsystem: ppGpp biosynthesis